Glycerophospholipid metabolism in Senegalimassilia anaerobia JC110
Subsystem of 1034345.3 (emmamglass/ProbioticsAndWomensHealth), a genome-scale metabolic model of Senegalimassilia anaerobia JC110. It holds 12 reactions and 9 genes.
The model file names no subsystems; reactions are grouped by the subsystem or pathway that their identifiers have in BiGG, VMH, KEGG or MetaCyc, so a group may be only a fragment of its pathway.
Gene identifiers with a prefix, such as lst:LSS_02669, appear to be sequence matches in KEGG and can belong to other species.

1. Phsophatidyl-L-serine carboxy-lyase (rxn06090_c), EC 4.1.1.65
   ps_BS + H+ ⇌ CO2 + Phosphatidylethanolamine  (cytosol)
   Genes: lst:LSS_02669 or laj:A0128_11655 or lwl:FHG68_12300

2. Phosphatidylethanolamine phosphatidohydrolase (rxn06086_c), EC 3.1.4.4
   Phosphatidylethanolamine + H2O ⇌ 1,2-diacyl-sn-glycerol 3-phosphate + H+ + Aminoethanol  (cytosol)
   Genes: nmu:Nmul_A1523

3. Phosphatidylcholine phosphatidohydrolase (rxn05963_c), EC 3.1.4.4
   Lecithin + H2O ⇌ Choline + H+ + 1,2-diacyl-sn-glycerol 3-phosphate  (cytosol)
   Genes: nmu:Nmul_A1523

4. CTP:phosphatidate cytidyltransferase (rxn06043_c), EC 2.7.7.41
   CTP + 1,2-diacyl-sn-glycerol 3-phosphate ⇌ PPi + CDP-diacylglycerol  (cytosol)
   Genes: ele:Elen_2470

5. Cdp-Diacylglycerol:Phosphatidylglycerol 3-Phosphatidyltransferase (rxn06081_c), EC 2.7.8.-
   CDP-diacylglycerol + Phosphatidylglycerol ⇌ Cardiolipin + CMP + H+  (cytosol)
   Genes: ele:Elen_1576

6. S-Adenosyl-L-methionine:phosphatidylethanolamine N-methyltransferase (rxn06091_c), EC 2.1.1.17
   S-Adenosyl-L-methionine + Phosphatidylethanolamine ⇌ Phosphatidyl-N-methylethanolamine + S-Adenosyl-homocysteine + H+  (cytosol)
   Genes: sgy:Sgly_0829

7. S-Adenosyl-L-Methionine:Phosphatidyl-N-Dimethylethanolamine N-Methyltransferase (rxn32753_c), EC 2.1.1.71
   Phosphatidyl-N-dimethylethanolamine + S-Adenosyl-L-methionine ⇌ S-Adenosyl-homocysteine + H+ + Lecithin  (cytosol)
   Genes: sgy:Sgly_0829

8. Phosphatidyl-N-Methylethanolamine N-Methyltransferase (rxn33063_c), EC 2.1.1.71
   S-Adenosyl-L-methionine + Phosphatidyl-N-methylethanolamine ⇌ S-Adenosyl-homocysteine + H+ + Phosphatidyl-N-dimethylethanolamine  (cytosol)
   Genes: sgy:Sgly_0829

9. Phosphatidylglycerophosphate phosphohydrolase (rxn06080_c), EC 3.1.3.27
   Phosphatidylglycerophosphate + H2O ⇌ Phosphate + Phosphatidylglycerol  (cytosol)
   Genes: spb:M28_Spy1548

10. 1.1.1.8-RXN (rxn37873_c), EC 1.1.1.94
   Glycerol-3-phosphate + NAD ⇌ NADH + H+ + Glycerone-phosphate  (cytosol)
   Genes: eyy:EGYY_17580

11. Glycerol-3-Phosphate Dehydrogenase (Nad(P)+)-(Nadp) (rxn31786_c), EC 1.1.1.94
   NADP + Glycerol-3-phosphate ⇌ NADPH + H+ + Glycerone-phosphate  (cytosol)
   Genes: eyy:EGYY_17580

12. CTP:sn-glycerol-3-phosphate cytidylyltransferase (rxn00621_c), EC 2.7.7.39
   CTP + Glycerol-3-phosphate ⇌ CDPglycerol + PPi  (cytosol)